Ascorbate and aldarate metabolism in Thiobacillus denitrificans (strain ATCC 25259)
Subsystem of Path2Models BMID000000140275, a genome-scale metabolic model of Thiobacillus denitrificans (strain ATCC 25259). It holds 2 reactions and 4 genes.
The model assigns no subsystems; reactions are grouped by the KEGG pathway of their KEGG reaction, so a group may be only a fragment of its pathway. Arrows are two-way because the pipeline did not curate directions.

- H2O + UDP-D-glucose(2-) + 2 NAD(+) <-> 3 H(+) + 2 NADH(2-) + UDP-alpha-D-glucuronate(3-) in the intracellular. UDP-glucose:NAD+ 6-oxidoreductase (EC 1.1.1.22), encoded by Tbd_0961 or MetaCyc_GHWG_99_MONOMER or MetaCyc_GHWG_984_MONOMER.
- ascorbate + Protein N(pi)-phospho-L-histidine <-> Protein histidine + L-ascorbate-6-phosphate in the intracellular. R07671 (EC 2.7.1.69), encoded by Tbd_2412.